Cardiolipin Biosynthesis CL(16:0/18:0/16:1(9Z)/16:0) (SMP0092580, PW093601)

Organism: Rattus norvegicus
Category: Metabolic

Summary:
Cardiolipin (CL) is an important component of the inner mitochondrial membrane where it constitutes about 20% of the total lipid composition. It is essential for the optimal function of numerous enzymes that are involved in mitochondrial energy metabolism (Wikipedia). Cardiolipin biosynthesis occurs mainly in the mitochondria, but there also exists an alternative synthesis route for CDP-diacylglycerol that takes place in the endoplasmic reticulum. This second route may supplement this pathway. All membrane-localized enzymes are coloured dark green in the image. First, dihydroxyacetone phosphate (or glycerone phosphate) from glycolysis is used by the cytosolic enzyme glycerol-3-phosphate dehydrogenase [NAD(+)] to synthesize sn-glycerol 3-phosphate. Second, the mitochondrial outer membrane enzyme glycerol-3-phosphate acyltransferase esterifies an acyl-group to the sn-1 position of sn-glycerol 3-phosphate to form 1-acyl-sn-glycerol 3-phosphate (lysophosphatidic acid or LPA). Third, the enzyme 1-acyl-sn-glycerol-3-phosphate acyltransferase converts LPA into phosphatidic acid (PA or 1,2-diacyl-sn-glycerol 3-phosphate) by esterifying an acyl-group to the sn-2 position of the glycerol backbone. PA is then transferred to the inner mitochondrial membrane to continue cardiolipin synthesis. Fourth, magnesium-dependent phosphatidate cytidylyltransferase catalyzes the conversion of PA into CDP-diacylglycerol. Fifth, CDP-diacylglycerol--glycerol-3-phosphate 3-phosphatidyltransferase synthesizes phosphatidylglycerophosphate (PGP). Sixth, phosphatidylglycerophosphatase and protein-tyrosine phosphatase dephosphorylates PGP to form phosphatidylglycerol (PG). Last, cardiolipin synthase catalyzes the synthesis of cardiolipin by transferring a phosphatidyl group from a second CDP-diacylglycerol to PG. It requires a divalent metal cation cofactor.

Reactions and transport:
1. NADH + Dihydroxyacetone phosphate + Hydrogen Ion => NAD + Glycerol 3-phosphate; enzyme: Glycerol-3-phosphate dehydrogenase [NAD(+)], cytoplasmic (Gpd1l)
2. Palmityl-CoA + Glycerol 3-phosphate => Coenzyme A + LPA(16:0/0:0); enzyme: Glycerol-3-phosphate acyltransferase 2, mitochondrial (Gpat2)
3. Stearoyl-CoA + LPA(16:0/0:0) => Coenzyme A + PA(16:0/18:0); enzyme: 1-acylglycerol-3-phosphate O-acyltransferase 1
4. Transport: PA(16:0/18:0) [Mitochondrial Outer Membrane] => PA(16:0/18:0) [Mitochondrial Inner Membrane]
5. Cytidine triphosphate + PA(16:0/18:0) => CDP-DG(16:0/18:0) + Pyrophosphate; enzyme: Phosphatidate cytidylyltransferase (Cds2); EC 2.7.7.41
6. CDP-DG(16:0/18:0) + Glycerol 3-phosphate => Cytidine monophosphate + PGP(16:0/18:0); enzyme: CDP-diacylglycerol--glycerol-3-phosphate 3-phosphatidyltransferase (Pgs1); EC 2.7.8.5
7. Water + PGP(16:0/18:0) => PG(16:0/18:0) + Phosphate; enzyme: Phosphatidylglycerophosphatase and protein-tyrosine phosphatase 1 (Ptpmt1)
8. PG(16:0/18:0) + CDP-DG(16:1(9Z)/16:0) => Cytidine monophosphate + CL(16:0/18:0/16:1(9Z)/16:0); enzyme: Cardiolipin synthase (CMP-forming) (Crls1)

Linked pathways:
Glycolysis via Dihydroxyacetone phosphate

Proteins:
Phosphatidate cytidylyltransferase (Cds2, G3V8W2); Phosphatidylglycerophosphatase and protein-tyrosine phosphatase 1 (Ptpmt1, G3V7B6); CDP-diacylglycerol--glycerol-3-phosphate 3-phosphatidyltransferase (Pgs1, D4A5W8); Cardiolipin synthase (CMP-forming) (Crls1, Q5U2V5); Glycerol-3-phosphate dehydrogenase [NAD(+)] (Gpd1l, D3ZAP9); Glycerol-3-phosphate acyltransferase 2, mitochondrial (Gpat2, D3ZI76); 1-acylglycerol-3-phosphate O-acyltransferase 1

Metabolites:
CDP-DG(16:0/18:0); CDP-DG(16:1(9Z)/16:0); CL(16:0/18:0/16:1(9Z)/16:0); Coenzyme A; Cytidine monophosphate; Cytidine triphosphate; Dihydroxyacetone phosphate; Glycerol 3-phosphate; Hydrogen Ion; LPA(16:0/0:0); NAD; NADH; PA(16:0/18:0); PG(16:0/18:0); PGP(16:0/18:0); Palmityl-CoA; Phosphate; Pyrophosphate; Stearoyl-CoA; Water